One subsystem of EMBL GEMs Serratia rubidaea 1122, a genome-scale metabolic model of Serratia rubidaea 1122: 61 reactions and 49 genes.
The model file names no subsystems; reactions are grouped by the subsystem or pathway that their identifiers have in BiGG, VMH, KEGG or MetaCyc, so a group may be only a fragment of its pathway.

- Undecaprenyl-diphospho N-acetylglucosamine-N-acetylmannosaminuronate-N-acetamido-4,6-dideoxy-D-galactose [cytosol] -> Undecaprenyl-diphospho N-acetylglucosamine-N-acetylmannosaminuronate-N-acetamido-4,6-dideoxy-D-galactose [periplasm]. Enterobacterial common antigen transferase (flippase, cytoplasm to periplasm), encoded by wzxE.
- 2 Undecaprenyl-diphospho N-acetylglucosamine-N-acetylmannosaminuronate-N-acetamido-4,6-dideoxy-D-galactose -> (enterobacterial common antigen)x2 undecaprenyl-diphosphate + H+ + Undecaprenyl diphosphate in the periplasm. Enterobacterial common antigen polymerase (periplasm), encoded by wzyE and WP_061321724.1.
- (enterobacterial common antigen)x2 undecaprenyl-diphosphate + Undecaprenyl-diphospho N-acetylglucosamine-N-acetylmannosaminuronate-N-acetamido-4,6-dideoxy-D-galactose -> (enterobacterial common antigen)x3 undecaprenyl-diphosphate + H+ + Undecaprenyl diphosphate in the periplasm. Enterobacterial common antigen polymerase (periplasm), encoded by wzyE and WP_061321724.1.
- (enterobacterial common antigen)x3 undecaprenyl-diphosphate + Undecaprenyl-diphospho N-acetylglucosamine-N-acetylmannosaminuronate-N-acetamido-4,6-dideoxy-D-galactose -> (enterobacterial common antigen)x4 undecaprenyl-diphosphate + H+ + Undecaprenyl diphosphate in the periplasm. Enterobacterial common antigen polymerase (periplasm), encoded by wzyE and WP_061321724.1.
- Core oligosaccharide lipid A + (enterobacterial common antigen)x4 undecaprenyl-diphosphate -> (enterobacterial common antigen)x4 core oligosaccharide lipid A + H+ + Undecaprenyl diphosphate in the periplasm. Enterobacterial common antigen (x4) O-antigen ligase (periplasm), encoded by WP_061321849.1.
- ATP [cytosol] + H2O [cytosol] + (enterobacterial common antigen)x4 core oligosaccharide lipid A [periplasm] -> ADP [cytosol] + H+ [cytosol] + Phosphate [cytosol] + (enterobacterial common antigen)x4 core oligosaccharide lipid A [extracellular space]. Enterobacterial common antigen (x4) core oligosaccharide lipid A transport via ABC system (periplasm to extracellular), encoded by lptG and lptB and lptF and lptA and WP_061322076.1.
- Core oligosaccharide lipid A + Undecaprenyl diphosphate -> Core oligosaccharide lipid A diphosphate + Undecaprenyl phosphate in the periplasm. Lipid A core kinase (periplasm), encoded by I6G83_RS22520.
- ATP [cytosol] + H2O [cytosol] + Core oligosaccharide lipid A diphosphate [periplasm] -> ADP [cytosol] + H+ [cytosol] + Phosphate [cytosol] + Core oligosaccharide lipid A diphosphate [extracellular space]. Core oligosaccharide lipid A diphosphate transport via ABC system (periplasm to extracellular), encoded by lptG and lptB and lptF and lptA and WP_061322076.1.
- Undecaprenyl phosphate [periplasm] -> Undecaprenyl phosphate [cytosol]. Undecaprenyl phosphate transport (cytoplasm to periplasm), no gene assigned.
- Undecaprenyl phosphate + Uridine 5''-diphospho-{beta}-4-deoxy-4-formamido-L-arabinose -> Undecaprenyl phosphate-4-amino-4-formyl-L-arabinose + UDP in the cytosol. Undecaprenyl phosphate-L-Ara4FN transferase, encoded by arnC or WP_061324871.1.
- H2O + Undecaprenyl phosphate-4-amino-4-formyl-L-arabinose -> Formate + Undecaprenyl phosphate-4-amino-4-deoxy-L-arabinose in the cytosol. Undecaprenyl phosphate-L-Ara4FN formylase, encoded by WP_061324146.1.
- Undecaprenyl phosphate-4-amino-4-deoxy-L-arabinose [cytosol] -> Undecaprenyl phosphate-4-amino-4-deoxy-L-arabinose [periplasm]. Transport (cytoplasm to periplasm), encoded by WP_061324140.1 and WP_061324142.1.
- Core oligosaccharide lipid A + Undecaprenyl phosphate-4-amino-4-deoxy-L-arabinose -> 4-Amino-4-deoxy-L-arabinose modified core oligosaccharide lipid A + Undecaprenyl phosphate in the periplasm. 4-amino-4-deoxy-L-arabinotransferase (LPS lipid A modification, periplasmic face of membrane)), encoded by WP_061324144.1.
- ATP [cytosol] + H2O [cytosol] + 4-Amino-4-deoxy-L-arabinose modified core oligosaccharide lipid A [periplasm] -> ADP [cytosol] + H+ [cytosol] + Phosphate [cytosol] + 4-Amino-4-deoxy-L-arabinose modified core oligosaccharide lipid A [extracellular space]. Arabinose modified core oligosaccharide lipid A transport via ABC system (periplasm to extracellular), encoded by lptG and lptB and lptF and lptA and WP_061322076.1.
- ATP [cytosol] + H2O [cytosol] + KDO(2)-lipid IV(A) [periplasm] -> ADP [cytosol] + H+ [cytosol] + Phosphate [cytosol] + KDO(2)-lipid IV(A) [extracellular space]. KDO(2)-lipid IV A transport via ABC system (periplasm to extracellular), encoded by lptG and lptB and lptF and lptA and WP_061322076.1.
- D-Arabinose 5-phosphate + H2O + Phosphoenolpyruvate -> 3-Deoxy-D-manno-octulosonate 8-phosphate + Phosphate in the cytosol. 3-deoxy -D-manno-octulosonic -acid 8-phosphate synthase (EC 2.5.1.55), encoded by kdsA.
- H2O + 3-Deoxy-D-manno-octulosonate 8-phosphate -> 3-Deoxy-D-manno-2-octulosonate + Phosphate in the cytosol. 3-deoxy-manno-octulosonate-8-phosphatase (EC 3.1.3.45), encoded by kdsC.
- CTP + 3-Deoxy-D-manno-2-octulosonate -> CMP-3-deoxy-D-manno-octulosonate + Diphosphate in the cytosol. 3-deoxy-manno-octulosonate cytidylyltransferase (EC 2.7.7.38), encoded by WP_061324460.1.
- CMP-3-deoxy-D-manno-octulosonate + 2,3,2'3'-Tetrakis(beta-hydroxymyristoyl)-D-glucosaminyl-1,6-beta-D-glucosamine 1,4'-bisphosphate -> CMP + H+ + KDO-lipid IV(A) in the cytosol. 3-deoxy-D-manno-octulosonic acid transferase (EC 2.4.99.12), encoded by waaA.
- CMP-3-deoxy-D-manno-octulosonate + KDO-lipid IV(A) -> CMP + H+ + KDO(2)-lipid IV(A) in the cytosol. 3-deoxy-D-manno-octulosonic acid transferase (EC 2.4.99.13), encoded by waaA.
- Dodecanoyl-ACP (n-C12:0ACP) + KDO(2)-lipid IV(A) -> Acyl carrier protein + KDO(2)-lipid IV(A) with laurate in the cytosol. Endotoxin Synthesis (lauroyl transferase) (EC 2.3.1.241), encoded by I6G83_RS16020.
- (R)-3-Hydroxytetradecanoyl-[acyl-carrier protein] + UDP-N-acetyl-D-glucosamine <-> Acyl carrier protein + UDP-3-O-(3-hydroxytetradecanoyl)-N-acetylglucosamine in the cytosol. UDP-N-acetylglucosamine acyltransferase (EC 2.3.1.129), encoded by lpxA or (acpP and lpxA).
- H2O + UDP-3-O-(3-hydroxytetradecanoyl)-N-acetylglucosamine -> Acetate + UDP-3-O-(3-hydroxytetradecanoyl)-D-glucosamine in the cytosol. UDP-3-O-acetylglucosamine deacetylase (EC 3.5.1.108), encoded by lpxC.
- (R)-3-Hydroxytetradecanoyl-[acyl-carrier protein] + UDP-3-O-(3-hydroxytetradecanoyl)-D-glucosamine -> Acyl carrier protein + H+ + UDP-2,3-bis(3-hydroxytetradecanoyl)glucosamine in the cytosol. UDP-3-O-(3-hydroxymyristoyl)glucosamine acyltransferase (EC 2.3.1.191), encoded by lpxD.
- 2,3-Bis(3-hydroxytetradecanoyl)-beta-D-glucosaminyl 1-phosphate + UDP-2,3-bis(3-hydroxytetradecanoyl)glucosamine -> H+ + Lipid A Disaccharide + UDP in the cytosol. Lipid A disaccaride synthase (EC 2.4.1.182), encoded by WP_015673551.1.
- ATP + Lipid A Disaccharide -> ADP + H+ + 2,3,2'3'-Tetrakis(beta-hydroxymyristoyl)-D-glucosaminyl-1,6-beta-D-glucosamine 1,4'-bisphosphate in the cytosol. Tetraacyldisaccharide 4'kinase (EC 2.7.1.130), encoded by WP_061324463.1.
- H2O + UDP-2,3-bis(3-hydroxytetradecanoyl)glucosamine -> 2 H+ + 2,3-Bis(3-hydroxytetradecanoyl)-beta-D-glucosaminyl 1-phosphate + UMP in the cytosol. UDP-sugar hydrolase (EC 3.6.1.54), encoded by I6G83_RS12495 or WP_061324790.1.
- KDO(2)-lipid IV(A) with laurate + Myristoyl-ACP (n-C14:0ACP) -> Acyl carrier protein + KDO(2)-lipid (A) in the cytosol. Endotoxin Synthesis (myristoyl transferase) (EC 2.3.1.243), encoded by lpxM.
- ADP-L-glycero-D-manno-heptose + KDO(2)-lipid (A) -> ADP + H+ + Heptosyl-kdo2-lipidA in the cytosol. Heptosyltransferase I (LPS core synthesis) (EC 2.4), no gene assigned.
- ADP-L-glycero-D-manno-heptose + Heptosyl-kdo2-lipidA -> ADP + H+ + Heptosyl-heptosyl-kdo2-lipidA in the cytosol. Heptosyltransferase II (LPS core synthesis) (EC 2), encoded by WP_061321842.1 or WP_061321852.1.
- ATP + Heptosyl-heptosyl-kdo2-lipidA -> ADP + H+ + Phospho-heptosyl-heptosyl-kdo2-lipidA in the cytosol. LPS heptose kinase I (LPS core synthesis), no gene assigned.
- ADP-L-glycero-D-manno-heptose + Phospho-heptosyl-heptosyl-kdo2-lipidA -> ADP + H+ + Heptosyl-phospho-heptosyl-heptosyl-kdo2-lipidA in the cytosol. Heptosyltransferase III (LPS core synthesis), encoded by WP_061321845.1.
- ATP + Heptosyl-phospho-heptosyl-heptosyl-kdo2-lipidA -> ADP + H+ + Phospho-heptosyl-phospho-heptosyl-heptosyl-kdo2-lipidA in the cytosol. LPS heptose kinase II (LPS core synthesis), no gene assigned.
- CMP-3-deoxy-D-manno-octulosonate + Phospho-heptosyl-phospho-heptosyl-heptosyl-kdo2-lipidA -> CMP + H+ + Kdo-phospho-heptosyl-phospho-heptosyl-heptosyl-kdo2-lipidA in the cytosol. 3-deoxy-D-manno-octulosonic acid transferase III (LPS core biosynthesis), no gene assigned.
- DTDP-L-rhamnose + Kdo-phospho-heptosyl-phospho-heptosyl-heptosyl-kdo2-lipidA -> DTDP + H+ + Inner core oligosaccharide lipid A (E coli) in the cytosol. Rhamnosyltransferase I (LPS core biosynthesis), no gene assigned.
- Inner core oligosaccharide lipid A (E coli) + UDPglucose -> Glucosyl-inner core oligosaccharide lipid A + H+ + UDP in the cytosol. Glucosyltransferase I (LPS core synthesis), encoded by WP_061321844.1.
- Glucosyl-inner core oligosaccharide lipid A + UDPglucose -> Galactosyl-glucosyl-inner core oligosaccharide lipid A + H+ + UDP in the cytosol. Galactosyltransferase I (LPS core synthesis), no gene assigned.
- Galactosyl-glucosyl-inner core oligosaccharide lipid A + UDPglucose -> Glucosyl-galactosyl-glucosyl-inner core oligosaccharide lipid A + H+ + UDP in the cytosol. Glucosyltransferase II (LPS core synthesis), no gene assigned.
- Glucosyl-galactosyl-glucosyl-inner core oligosaccharide lipid A + UDPglucose -> Glucosyl-glucosyl-galactosyl-glucosyl-inner core oligosaccharide lipid A + H+ + UDP in the cytosol. Glucosyltransferase III (LPS core synthesis), no gene assigned.
- ADP-L-glycero-D-manno-heptose + Glucosyl-glucosyl-galactosyl-glucosyl-inner core oligosaccharide lipid A -> ADP + Core oligosaccharide lipid A + H+ in the cytosol. Heptosyltransferase IV (LPS core synthesis) (EC 2.4.1.56), encoded by WP_061325522.1.
- ATP [cytosol] + Core oligosaccharide lipid A [cytosol] + H2O [cytosol] -> ADP [cytosol] + H+ [cytosol] + Phosphate [cytosol] + Core oligosaccharide lipid A [periplasm]. Core oligosaccharide lipid A transport via ABC system (periplasm), encoded by WP_061324464.1.
- ATP [cytosol] + H2O [cytosol] + Core oligosaccharide lipid A [periplasm] -> ADP [cytosol] + H+ [cytosol] + Phosphate [cytosol] + Core oligosaccharide lipid A [extracellular space]. Core oligosaccharide lipid A transport via ABC system (periplasm to extracellular), encoded by lptG and lptB and lptF and lptA and WP_061322076.1.
- Core oligosaccharide lipid A + H+ + Hexadecanoate (n-C16:0) -> H2O + Hepta-acylated core oligosaccharide lipid A (E. coli) in the extracellular space. Core oligosaccharide lipid A:hexadecanoate transferase (n-C16:0) (extracellular membrane), encoded by WP_061324855.1.
- ATP [cytosol] + H2O [cytosol] + KDO(2)-lipid (A) [cytosol] -> ADP [cytosol] + H+ [cytosol] + Phosphate [cytosol] + KDO(2)-lipid (A) [periplasm]. Lipid A transport via ABC system (periplasm), encoded by WP_061324464.1 or WP_099050059.1.
- ATP [cytosol] + H2O [cytosol] + KDO(2)-lipid (A) [periplasm] -> ADP [cytosol] + H+ [cytosol] + Phosphate [cytosol] + KDO(2)-lipid (A) [extracellular space]. Lipid A transport via ABC system (periplasm to extracellular), encoded by lptG and lptB and lptF and lptA and WP_061322076.1.
- H+ + Hexadecanoate (n-C16:0) + KDO(2)-lipid (A) -> H2O + Hepta-acylated KDO(2)-lipid (A) in the extracellular space. Lipid A:hexadecanoate transferase (n-C16:0) (extracellular membrane), encoded by WP_061324855.1.
- KDO(2)-lipid (A) + Phosphatidylethanolamine (dihexadec-9enoyl, n-C16:1) -> 1,2-Diacyl-sn-glycerol (dihexadec-9-enoyl, n-C16:1) + Phosphoethanolamine KDO(2)-lipid (A) in the periplasm. Phosphoethanolamine transferase (c-C16:1), encoded by eptB.
- ATP [cytosol] + H2O [cytosol] + Phosphoethanolamine KDO(2)-lipid (A) [periplasm] -> ADP [cytosol] + H+ [cytosol] + Phosphate [cytosol] + Phosphoethanolamine KDO(2)-lipid (A) [extracellular space]. Phosphoethanolamine lipid A transport via ABC system (periplasm to extracellular), encoded by lptG and lptB and lptF and lptA and WP_061322076.1.
- KDO(2)-lipid (A) + Phosphatidylethanolamine (dioctadec-11-enoyl, n-C18:1) -> 1,2-Diacyl-sn-glycerol (dioctadec-11-enoyl, n-C18:1) + Phosphoethanolamine KDO(2)-lipid (A) in the periplasm. Phosphoethanolamine transferase (c-C16:1), encoded by eptB.
- Cis-hexadec-9-enoyl-[acyl-carrier protein] (n-C16:1) + KDO(2)-lipid IV(A) -> Acyl carrier protein + KDO(2)-lipid IV(A) with palmitoleoyl in the cytosol. Endotoxin Synthesis (palmitoleoyl ACP), no gene assigned.
- KDO(2)-lipid IV(A) with palmitoleoyl + Myristoyl-ACP (n-C14:0ACP) -> Acyl carrier protein + Cold adapted KDO(2)-lipid (A) in the cytosol. Endotoxin Synthesis (myristoyl transferase), encoded by lpxM.
- ATP [cytosol] + H2O [cytosol] + Cold adapted KDO(2)-lipid (A) [cytosol] -> ADP [cytosol] + H+ [cytosol] + Phosphate [cytosol] + Cold adapted KDO(2)-lipid (A) [periplasm]. Lipid (cold) A transport via ABC system (periplasm), encoded by WP_061324464.1.
- ATP [cytosol] + H2O [cytosol] + Cold adapted KDO(2)-lipid (A) [periplasm] -> ADP [cytosol] + H+ [cytosol] + Phosphate [cytosol] + Cold adapted KDO(2)-lipid (A) [extracellular space]. Cold lipid A transport via ABC system (periplasm to extracellular), encoded by lptG and lptB and lptF and lptA and WP_061322076.1.
- Sedoheptulose 7-phosphate -> D-Glycero-D-manno-heptose 7-phosphate in the cytosol. Sedoheptulose 7-phosphate isomerase (EC 5.3.1.28), encoded by diaA or WP_061322524.1 or WP_061324883.1.
- ATP + D-Glycero-D-manno-heptose 7-phosphate -> ADP + D-Glycero-D-manno-heptose 1,7-bisphosphate + H+ in the cytosol. D-glycero-D-manno-heptose 7-phosphate kinase, encoded by WP_061322159.1 or WP_061322164.1.
- D-Glycero-D-manno-heptose 1,7-bisphosphate + H2O -> D-Glycero-D-manno-heptose 1-phosphate + Phosphate in the cytosol. D-glycero-D-manno-heptose 1,7-bisphosphate phosphatase, encoded by gmhB.
- ATP + D-Glycero-D-manno-heptose 1-phosphate + H+ -> ADP-D-glycero-D-manno-heptose + Diphosphate in the cytosol. D-glycero-D-manno-hepose 1-phosphate adenyltransferase (EC 2.7.7.70), encoded by WP_061322159.1 or WP_061322164.1.
- ADP-D-glycero-D-manno-heptose -> ADP-L-glycero-D-manno-heptose in the cytosol. ADP-D-glycero-D-manno-heptose epimerase (EC 5.1.3.20), encoded by WP_061321493.1 or WP_061321853.1.
- NAD+ + UDP-D-glucuronate -> CO2 + NADH + UDP-4-keto-pyranose in the cytosol. UDP-glucuronate C-4'' decarboxylase (EC 1.1.1.305), encoded by arnA.
- L-Glutamate + UDP-4-keto-pyranose <-> 2-Oxoglutarate + Uridine 5''-diphospho-{beta}-4-deoxy-4-amino-L-arabinose in the cytosol. UDP-4''-ketopentose:UDP-4-amino-4-deoxy-L-arabinose aminotransferase (EC 2.6.1.87), encoded by arnB.
- 10-Formyltetrahydrofolate + Uridine 5''-diphospho-{beta}-4-deoxy-4-amino-L-arabinose -> H+ + 5,6,7,8-Tetrahydrofolate + Uridine 5''-diphospho-{beta}-4-deoxy-4-formamido-L-arabinose in the cytosol. UDP-L-Ara4N formyltransferase (EC 2.1.2.13), encoded by arnA.

Subsystem: Lipopolysaccharide Biosynthesis / Recycling